A KEGG organism pathway
Organism: Blattabacterium sp. (Nauphoeta cinerea) (Prokaryotes > Bacteria > Bacteroidota > Blattabacterium)
Genes are placed on KEGG's reference pathway by orthology. The organism may not use every step.

Reaction sequence 1:
(1) Acetyl-CoA + Oxaloacetate <=> Citrate. Citrate + CoA <=> Acetyl-CoA + H2O + Oxaloacetate (R00351, EC 2.3.3.1). Catalysed by citrate synthase: K645_2546.
(2) Citrate <=> Isocitrate. Citrate <=> cis-Aconitate + H2O (R01325, EC 4.2.1.3). Catalysed by aconitate hydratase A / 2-methylisocitrate dehydratase: K645_121. Then: Isocitrate <=> cis-Aconitate + H2O (R01900, EC 4.2.1.3). Catalysed by aconitate hydratase A / 2-methylisocitrate dehydratase: K645_121. Alternatively: Citrate <=> Isocitrate (R01324, EC 4.2.1.3). Catalysed by aconitate hydratase A / 2-methylisocitrate dehydratase: K645_121.
(3) Isocitrate => 2-Oxoglutarate. Isocitrate + NADP+ <=> Oxalosuccinate + NADPH + H+ (R01899, EC 1.1.1.42). Catalysed by isocitrate dehydrogenase: K645_1316. Then: Oxalosuccinate <=> 2-Oxoglutarate + CO2 (R00268, EC 1.1.1.42). Catalysed by isocitrate dehydrogenase: K645_1316. Alternatively: Isocitrate + NADP+ <=> 2-Oxoglutarate + CO2 + NADPH + H+ (R00267, EC 1.1.1.42). Catalysed by isocitrate dehydrogenase: K645_1316.
(4) 2-Oxoglutarate + Enzyme N6-(lipoyl)lysine => [Dihydrolipoyllysine-residue succinyltransferase] S-succinyldihydrolipoyllysine. 2-Oxoglutarate + Thiamin diphosphate <=> 3-Carboxy-1-hydroxypropyl-ThPP + CO2 (R00621, EC 1.2.4.2). Catalysed by 2-oxoglutarate dehydrogenase E1 component: K645_2816. Then: 3-Carboxy-1-hydroxypropyl-ThPP + Enzyme N6-(lipoyl)lysine <=> [Dihydrolipoyllysine-residue succinyltransferase] S-succinyldihydrolipoyllysine + Thiamin diphosphate (R03316, EC 1.2.4.2). Catalysed by 2-oxoglutarate dehydrogenase E1 component: K645_2816. Alternatively: 2-Oxoglutarate + Enzyme N6-(lipoyl)lysine <=> [Dihydrolipoyllysine-residue succinyltransferase] S-succinyldihydrolipoyllysine + CO2 (R01700, EC 1.2.4.2). Catalysed by 2-oxoglutarate dehydrogenase E1 component: K645_2816.
(5) [Dihydrolipoyllysine-residue succinyltransferase] S-succinyldihydrolipoyllysine <=> Succinyl-CoA + Enzyme N6-(dihydrolipoyl)lysine. Succinyl-CoA + Enzyme N6-(dihydrolipoyl)lysine <=> CoA + [Dihydrolipoyllysine-residue succinyltransferase] S-succinyldihydrolipoyllysine (R02570, EC 2.3.1.61). Catalysed by 2-oxoglutarate dehydrogenase E2 component (dihydrolipoamide succinyltransferase): K645_81, K645_2811.
(6) Enzyme N6-(dihydrolipoyl)lysine <=> Enzyme N6-(lipoyl)lysine. Enzyme N6-(dihydrolipoyl)lysine + NAD+ <=> Enzyme N6-(lipoyl)lysine + NADH + H+ (R07618, EC 1.8.1.4). Catalysed by dihydrolipoyl dehydrogenase: K645_726, K645_1031.
(7) Succinyl-CoA <=> Succinate. ATP + Succinate + CoA <=> ADP + Orthophosphate + Succinyl-CoA (R00405, EC 6.2.1.5). Catalysed by succinyl-CoA synthetase alpha subunit: K645_221; succinyl-CoA synthetase beta subunit: K645_2791.
(8) Succinate <=> Fumarate. Quinone + Succinate <=> Hydroquinone + Fumarate (R02164, EC 1.3.5.1). Catalysed by succinate dehydrogenase flavoprotein subunit: K645_751; succinate dehydrogenase iron-sulfur subunit: K645_756; succinate dehydrogenase cytochrome b subunit: K645_746.
(9) Fumarate <=> (S)-Malate. (S)-Malate <=> Fumarate + H2O (R01082, EC 4.2.1.2). Catalysed by fumarate hydratase, class II: K645_2526.
(10) (S)-Malate <=> Oxaloacetate. (S)-Malate + NAD+ <=> Oxaloacetate + NADH + H+ (R00342, EC 1.1.1.37). Catalysed by malate dehydrogenase: K645_2896.

Reaction sequence 2:
(1) Pyruvate + Thiamin diphosphate => 2-(alpha-Hydroxyethyl)thiamine diphosphate. Pyruvate + Thiamin diphosphate <=> 2-(alpha-Hydroxyethyl)thiamine diphosphate + CO2 (R00014, EC 1.2.4.1). Catalysed by pyruvate dehydrogenase E1 component subunit alpha: K645_501; pyruvate dehydrogenase E1 component subunit beta: K645_2096.
(2) 2-(alpha-Hydroxyethyl)thiamine diphosphate + Enzyme N6-(lipoyl)lysine <=> [Dihydrolipoyllysine-residue acetyltransferase] S-acetyldihydrolipoyllysine + Thiamin diphosphate (R03270, EC 1.2.4.1). Catalysed by pyruvate dehydrogenase E1 component subunit alpha: K645_501; pyruvate dehydrogenase E1 component subunit beta: K645_2096.
(3) [Dihydrolipoyllysine-residue acetyltransferase] S-acetyldihydrolipoyllysine <=> Acetyl-CoA + Enzyme N6-(dihydrolipoyl)lysine. Acetyl-CoA + Enzyme N6-(dihydrolipoyl)lysine <=> CoA + [Dihydrolipoyllysine-residue acetyltransferase] S-acetyldihydrolipoyllysine (R02569, EC 2.3.1.12). Catalysed by pyruvate dehydrogenase E2 component (dihydrolipoyllysine-residue acetyltransferase): K645_496.
  Alternative to steps 1-3: Pyruvate => Acetyl-CoA. Pyruvate + CoA + NAD+ <=> Acetyl-CoA + CO2 + NADH + H+ (R00209, EC 1.2.1.104). Catalysed by pyruvate dehydrogenase E1 component subunit alpha: K645_501; pyruvate dehydrogenase E1 component subunit beta: K645_2096; dihydrolipoyl dehydrogenase: K645_726, K645_1031; pyruvate dehydrogenase E2 component (dihydrolipoyllysine-residue acetyltransferase): K645_496.
(4) Enzyme N6-(dihydrolipoyl)lysine <=> Enzyme N6-(lipoyl)lysine. Reaction R07618 (K645_726, K645_1031), as in step 6 of reaction sequence 1.

Further reactions:
  Oxaloacetate => Phosphoenolpyruvate. ATP + Oxaloacetate <=> ADP + Phosphoenolpyruvate + CO2 (R00341, EC 4.1.1.49). Catalysed by phosphoenolpyruvate carboxykinase (ATP): K645_396.

Name of this pathway: Citrate cycle (TCA cycle) - Blattabacterium sp. (Nauphoeta cinerea)
KEGG pathway blu00020
Class: Metabolism > Carbohydrate metabolism

Modules complete in this genome:
  Citrate cycle, first carbon oxidation, oxaloacetate => 2-oxoglutarate (M00010)
  Citrate cycle, second carbon oxidation, 2-oxoglutarate => oxaloacetate (M00011)
  Gluconeogenesis, oxaloacetate => fructose-6P (M00003)
  Citrate cycle (TCA cycle, Krebs cycle) (M00009)
  Pyruvate oxidation, pyruvate => acetyl-CoA (M00307)
